BH (cumbof/muODE): L-arginine biosynthesis III (via N-acetyl-L-citrulline)
Organism: an organism or community that the file does not name
8 reactions and 10 genes.

reaction | equation | compartment | EC | gene rule | PMID
rxn00414_c0: hydrogen-carbonate:L-glutamine amido-ligase (ADP-forming, carbamate-phosphorylating) | H2O + 2 ATP + L-Glutamine + H2CO3 -> Phosphate + 2 H+ + 2 ADP + L-Glutamate + Carbamoylphosphate | cytosol | 6.3.5.5 | (CP136423_1_1923 or CP136423_1_2759) and CP136423_1_2760 | -
rxn00192_c0: Acetyl-CoA:L-glutamate N-acetyltransferase | L-Glutamate + Acetyl-CoA -> H+ + CoA + N-Acetyl-L-glutamate | cytosol | 2.3.1.1 | CP136423_1_1740 or CP136423_1_2887 | -
rxn01917_c0: ATP:N-acetyl-L-glutamate 5-phosphotransferase | ATP + N-Acetyl-L-glutamate <-> ADP + n-acetylglutamyl-phosphate | cytosol | 2.7.2.8 | CP136423_1_2886 | -
rxn02465_c0: N-acetyl-L-glutamate-5-semialdehyde:NADP+ 5-oxidoreductase (phosphrylating) | Phosphate + NADP + 2-Acetamido-5-oxopentanoate <-> H+ + NADPH + n-acetylglutamyl-phosphate | cytosol | 1.2.1.38 | CP136423_1_2888 | -
rxn01637_c0: N2-Acetyl-L-ornithine:2-oxoglutarate aminotransferase | 2-Oxoglutarate + N-Acetylornithine <-> L-Glutamate + 2-Acetamido-5-oxopentanoate | cytosol | 2.6.1.11 | CP136423_1_2885 or CP136423_1_542 | -
rxn01434_c0: L-Citrulline:L-aspartate ligase (AMP-forming) | ATP + L-Aspartate + Citrulline -> PPi + 2 H+ + AMP + L-Argininosuccinate | cytosol | 6.3.4.5 | CP136423_1_2889 | -
rxn00802_c0: 2-(Nomega-L-arginino)succinate arginine-lyase (fumarate-forming) | L-Argininosuccinate <-> Fumarate + L-Arginine | cytosol | 4.3.2.1 | CP136423_1_1740 | -
rxn07456_c0: rxn07456 | NH3 + 2 ATP + H2CO3 -> Phosphate + 2 H+ + 2 ADP + Carbamoylphosphate | cytosol | 6.3.5.5 | (CP136423_1_1923 or CP136423_1_2759) and CP136423_1_2760 | -